cyanate degradation in an organism or community that the file does not name
Subsystem of Core_model_1_0_0_alpha (Subasree514/Flux_Simulations), a genome-scale metabolic model of an organism or community that the file does not name. It holds 3 reactions.

1. RXN0-5224:NIL, EC 4.2.1.1
   H2O + CARBON-DIOXIDE ⇌ H2CO3 + H+  (cytoplasm)

2. RXN0-5224:NIL, EC 4.2.1.1
   H2O + CARBON-DIOXIDE ⇌ H+ + H2CO3  (mitochondrion)

3. RXN0-5224:NIL, EC 4.2.1.1
   H2O + CARBON-DIOXIDE ⇌ H2CO3 + H+  (plastid)